# PDZ domain-containing protein 8 (gene PDZD8, UniProt Q8NEN9, HMDBP10968, locus 10q26.12); also called Sarcoma antigen NY-SAR-84/NY-SAR-104 (part 2 of 2)

Organism: Homo sapiens

## Associated metabolites
DG(20:3(8Z,11Z,14Z)/20:3(8Z,11Z,14Z)/0:0); DG(20:3(8Z,11Z,14Z)/20:4(5Z,8Z,11Z,14Z)/0:0); DG(20:3(8Z,11Z,14Z)/20:4(8Z,11Z,14Z,17Z)/0:0); DG(20:3(8Z,11Z,14Z)/20:5(5Z,8Z,11Z,14Z,17Z)/0:0); DG(20:3(8Z,11Z,14Z)/22:0/0:0); DG(20:3(8Z,11Z,14Z)/22:1(13Z)/0:0); DG(20:3(8Z,11Z,14Z)/22:2(13Z,16Z)/0:0); DG(20:3(8Z,11Z,14Z)/22:4(7Z,10Z,13Z,16Z)/0:0); DG(20:3(8Z,11Z,14Z)/22:5(4Z,7Z,10Z,13Z,16Z)/0:0); DG(20:3(8Z,11Z,14Z)/22:5(7Z,10Z,13Z,16Z,19Z)/0:0); DG(20:3(8Z,11Z,14Z)/22:6(4Z,7Z,10Z,13Z,16Z,19Z)/0:0); DG(20:3(8Z,11Z,14Z)/24:0/0:0); DG(20:3(8Z,11Z,14Z)/24:1(15Z)/0:0); DG(20:4(5Z,8Z,11Z,14Z)/14:0/0:0); DG(20:4(5Z,8Z,11Z,14Z)/14:1(9Z)/0:0); DG(20:4(5Z,8Z,11Z,14Z)/15:0/0:0); DG(20:4(5Z,8Z,11Z,14Z)/16:0/0:0); DG(20:4(5Z,8Z,11Z,14Z)/16:1(9Z)/0:0); DG(20:4(5Z,8Z,11Z,14Z)/18:0/0:0); DG(20:4(5Z,8Z,11Z,14Z)/18:1(11Z)/0:0); DG(20:4(5Z,8Z,11Z,14Z)/18:1(9Z)/0:0); DG(20:4(5Z,8Z,11Z,14Z)/18:2(9Z,12Z)/0:0); DG(20:4(5Z,8Z,11Z,14Z)/18:3(6Z,9Z,12Z)/0:0); DG(20:4(5Z,8Z,11Z,14Z)/18:3(9Z,12Z,15Z)/0:0); DG(20:4(5Z,8Z,11Z,14Z)/18:4(6Z,9Z,12Z,15Z)/0:0); DG(20:4(5Z,8Z,11Z,14Z)/20:0/0:0); DG(20:4(5Z,8Z,11Z,14Z)/20:1(11Z)/0:0); DG(20:4(5Z,8Z,11Z,14Z)/20:2(11Z,14Z)/0:0); DG(20:4(5Z,8Z,11Z,14Z)/20:3(5Z,8Z,11Z)/0:0); DG(20:4(5Z,8Z,11Z,14Z)/20:3(8Z,11Z,14Z)/0:0); DG(20:4(5Z,8Z,11Z,14Z)/20:4(5Z,8Z,11Z,14Z)/0:0); DG(20:4(5Z,8Z,11Z,14Z)/20:4(8Z,11Z,14Z,17Z)/0:0); DG(20:4(5Z,8Z,11Z,14Z)/20:5(5Z,8Z,11Z,14Z,17Z)/0:0); DG(20:4(5Z,8Z,11Z,14Z)/22:0/0:0); DG(20:4(5Z,8Z,11Z,14Z)/22:1(13Z)/0:0); DG(20:4(5Z,8Z,11Z,14Z)/22:2(13Z,16Z)/0:0); DG(20:4(5Z,8Z,11Z,14Z)/22:4(7Z,10Z,13Z,16Z)/0:0); DG(20:4(5Z,8Z,11Z,14Z)/22:5(4Z,7Z,10Z,13Z,16Z)/0:0); DG(20:4(5Z,8Z,11Z,14Z)/22:5(7Z,10Z,13Z,16Z,19Z)/0:0); DG(20:4(5Z,8Z,11Z,14Z)/22:6(4Z,7Z,10Z,13Z,16Z,19Z)/0:0); DG(20:4(5Z,8Z,11Z,14Z)/24:0/0:0); DG(20:4(5Z,8Z,11Z,14Z)/24:1(15Z)/0:0); DG(20:4(8Z,11Z,14Z,17Z)/14:0/0:0); DG(20:4(8Z,11Z,14Z,17Z)/14:1(9Z)/0:0); DG(20:4(8Z,11Z,14Z,17Z)/15:0/0:0); DG(20:4(8Z,11Z,14Z,17Z)/16:0/0:0); DG(20:4(8Z,11Z,14Z,17Z)/16:1(9Z)/0:0); DG(20:4(8Z,11Z,14Z,17Z)/18:0/0:0); DG(20:4(8Z,11Z,14Z,17Z)/18:1(11Z)/0:0); DG(20:4(8Z,11Z,14Z,17Z)/18:1(9Z)/0:0); DG(20:4(8Z,11Z,14Z,17Z)/18:2(9Z,12Z)/0:0); DG(20:4(8Z,11Z,14Z,17Z)/18:3(6Z,9Z,12Z)/0:0); DG(20:4(8Z,11Z,14Z,17Z)/18:3(9Z,12Z,15Z)/0:0); DG(20:4(8Z,11Z,14Z,17Z)/18:4(6Z,9Z,12Z,15Z)/0:0); DG(20:4(8Z,11Z,14Z,17Z)/20:0/0:0); DG(20:4(8Z,11Z,14Z,17Z)/20:1(11Z)/0:0); DG(20:4(8Z,11Z,14Z,17Z)/20:2(11Z,14Z)/0:0); DG(20:4(8Z,11Z,14Z,17Z)/20:3(5Z,8Z,11Z)/0:0); DG(20:4(8Z,11Z,14Z,17Z)/20:3(8Z,11Z,14Z)/0:0); DG(20:4(8Z,11Z,14Z,17Z)/20:4(5Z,8Z,11Z,14Z)/0:0); DG(20:4(8Z,11Z,14Z,17Z)/20:4(8Z,11Z,14Z,17Z)/0:0); DG(20:4(8Z,11Z,14Z,17Z)/20:5(5Z,8Z,11Z,14Z,17Z)/0:0); DG(20:4(8Z,11Z,14Z,17Z)/22:0/0:0); DG(20:4(8Z,11Z,14Z,17Z)/22:1(13Z)/0:0); DG(20:4(8Z,11Z,14Z,17Z)/22:2(13Z,16Z)/0:0); DG(20:4(8Z,11Z,14Z,17Z)/22:4(7Z,10Z,13Z,16Z)/0:0); DG(20:4(8Z,11Z,14Z,17Z)/22:5(4Z,7Z,10Z,13Z,16Z)/0:0); DG(20:4(8Z,11Z,14Z,17Z)/22:5(7Z,10Z,13Z,16Z,19Z)/0:0); DG(20:4(8Z,11Z,14Z,17Z)/22:6(4Z,7Z,10Z,13Z,16Z,19Z)/0:0); DG(20:4(8Z,11Z,14Z,17Z)/24:0/0:0); DG(20:4(8Z,11Z,14Z,17Z)/24:1(15Z)/0:0); DG(20:5(5Z,8Z,11Z,14Z,17Z)/14:0/0:0); DG(20:5(5Z,8Z,11Z,14Z,17Z)/14:1(9Z)/0:0); DG(20:5(5Z,8Z,11Z,14Z,17Z)/15:0/0:0); DG(20:5(5Z,8Z,11Z,14Z,17Z)/16:0/0:0); DG(20:5(5Z,8Z,11Z,14Z,17Z)/16:1(9Z)/0:0); DG(20:5(5Z,8Z,11Z,14Z,17Z)/18:0/0:0); DG(20:5(5Z,8Z,11Z,14Z,17Z)/18:1(11Z)/0:0); DG(20:5(5Z,8Z,11Z,14Z,17Z)/18:1(9Z)/0:0); DG(20:5(5Z,8Z,11Z,14Z,17Z)/18:2(9Z,12Z)/0:0); DG(20:5(5Z,8Z,11Z,14Z,17Z)/18:3(6Z,9Z,12Z)/0:0); DG(20:5(5Z,8Z,11Z,14Z,17Z)/18:3(9Z,12Z,15Z)/0:0); DG(20:5(5Z,8Z,11Z,14Z,17Z)/18:4(6Z,9Z,12Z,15Z)/0:0); DG(20:5(5Z,8Z,11Z,14Z,17Z)/20:0/0:0); DG(20:5(5Z,8Z,11Z,14Z,17Z)/20:1(11Z)/0:0); DG(20:5(5Z,8Z,11Z,14Z,17Z)/20:2(11Z,14Z)/0:0); DG(20:5(5Z,8Z,11Z,14Z,17Z)/20:3(5Z,8Z,11Z)/0:0); DG(20:5(5Z,8Z,11Z,14Z,17Z)/20:3(8Z,11Z,14Z)/0:0); DG(20:5(5Z,8Z,11Z,14Z,17Z)/20:4(5Z,8Z,11Z,14Z)/0:0); DG(20:5(5Z,8Z,11Z,14Z,17Z)/20:4(8Z,11Z,14Z,17Z)/0:0); DG(20:5(5Z,8Z,11Z,14Z,17Z)/20:5(5Z,8Z,11Z,14Z,17Z)/0:0); DG(20:5(5Z,8Z,11Z,14Z,17Z)/22:0/0:0); DG(20:5(5Z,8Z,11Z,14Z,17Z)/22:1(13Z)/0:0); DG(20:5(5Z,8Z,11Z,14Z,17Z)/22:2(13Z,16Z)/0:0); DG(20:5(5Z,8Z,11Z,14Z,17Z)/22:4(7Z,10Z,13Z,16Z)/0:0); DG(20:5(5Z,8Z,11Z,14Z,17Z)/22:5(4Z,7Z,10Z,13Z,16Z)/0:0); DG(20:5(5Z,8Z,11Z,14Z,17Z)/22:5(7Z,10Z,13Z,16Z,19Z)/0:0); DG(20:5(5Z,8Z,11Z,14Z,17Z)/22:6(4Z,7Z,10Z,13Z,16Z,19Z)/0:0); DG(20:5(5Z,8Z,11Z,14Z,17Z)/24:0/0:0); DG(20:5(5Z,8Z,11Z,14Z,17Z)/24:1(15Z)/0:0); DG(22:0/14:0/0:0); DG(22:0/14:1(9Z)/0:0); DG(22:0/15:0/0:0); DG(22:0/16:0/0:0); DG(22:0/16:1(9Z)/0:0); DG(22:0/18:0/0:0); DG(22:0/18:1(11Z)/0:0); DG(22:0/18:1(9Z)/0:0); DG(22:0/18:2(9Z,12Z)/0:0); DG(22:0/18:3(6Z,9Z,12Z)/0:0); DG(22:0/18:3(9Z,12Z,15Z)/0:0); DG(22:0/18:4(6Z,9Z,12Z,15Z)/0:0); DG(22:0/20:0/0:0); DG(22:0/20:1(11Z)/0:0); DG(22:0/20:2(11Z,14Z)/0:0); DG(22:0/20:3(5Z,8Z,11Z)/0:0); DG(22:0/20:3(8Z,11Z,14Z)/0:0); DG(22:0/20:4(5Z,8Z,11Z,14Z)/0:0); DG(22:0/20:4(8Z,11Z,14Z,17Z)/0:0); DG(22:0/20:5(5Z,8Z,11Z,14Z,17Z)/0:0); DG(22:0/22:0/0:0); DG(22:0/22:1(13Z)/0:0); DG(22:0/22:2(13Z,16Z)/0:0); DG(22:0/22:4(7Z,10Z,13Z,16Z)/0:0); DG(22:0/22:5(4Z,7Z,10Z,13Z,16Z)/0:0); DG(22:0/22:5(7Z,10Z,13Z,16Z,19Z)/0:0); DG(22:0/22:6(4Z,7Z,10Z,13Z,16Z,19Z)/0:0); DG(22:0/24:0/0:0); DG(22:0/24:1(15Z)/0:0); DG(22:1(13Z)/14:0/0:0); DG(22:1(13Z)/14:1(9Z)/0:0); DG(22:1(13Z)/15:0/0:0); DG(22:1(13Z)/16:0/0:0); DG(22:1(13Z)/16:1(9Z)/0:0); DG(22:1(13Z)/18:0/0:0); DG(22:1(13Z)/18:1(11Z)/0:0); DG(22:1(13Z)/18:1(9Z)/0:0); DG(22:1(13Z)/18:2(9Z,12Z)/0:0); DG(22:1(13Z)/18:3(6Z,9Z,12Z)/0:0); DG(22:1(13Z)/18:3(9Z,12Z,15Z)/0:0); DG(22:1(13Z)/18:4(6Z,9Z,12Z,15Z)/0:0); DG(22:1(13Z)/20:0/0:0); DG(22:1(13Z)/20:1(11Z)/0:0); DG(22:1(13Z)/20:2(11Z,14Z)/0:0); DG(22:1(13Z)/20:3(5Z,8Z,11Z)/0:0); DG(22:1(13Z)/20:3(8Z,11Z,14Z)/0:0); DG(22:1(13Z)/20:4(5Z,8Z,11Z,14Z)/0:0); DG(22:1(13Z)/20:4(8Z,11Z,14Z,17Z)/0:0); DG(22:1(13Z)/20:5(5Z,8Z,11Z,14Z,17Z)/0:0); DG(22:1(13Z)/22:0/0:0); DG(22:1(13Z)/22:1(13Z)/0:0); DG(22:1(13Z)/22:2(13Z,16Z)/0:0); DG(22:1(13Z)/22:4(7Z,10Z,13Z,16Z)/0:0); DG(22:1(13Z)/22:5(4Z,7Z,10Z,13Z,16Z)/0:0); DG(22:1(13Z)/22:5(7Z,10Z,13Z,16Z,19Z)/0:0); DG(22:1(13Z)/22:6(4Z,7Z,10Z,13Z,16Z,19Z)/0:0); DG(22:1(13Z)/24:0/0:0); DG(22:1(13Z)/24:1(15Z)/0:0); DG(22:2(13Z,16Z)/14:0/0:0); DG(22:2(13Z,16Z)/14:1(9Z)/0:0); DG(22:2(13Z,16Z)/15:0/0:0); DG(22:2(13Z,16Z)/16:0/0:0); DG(22:2(13Z,16Z)/16:1(9Z)/0:0); DG(22:2(13Z,16Z)/18:0/0:0); DG(22:2(13Z,16Z)/18:1(11Z)/0:0); DG(22:2(13Z,16Z)/18:1(9Z)/0:0); DG(22:2(13Z,16Z)/18:2(9Z,12Z)/0:0); DG(22:2(13Z,16Z)/18:3(6Z,9Z,12Z)/0:0); DG(22:2(13Z,16Z)/18:3(9Z,12Z,15Z)/0:0); DG(22:2(13Z,16Z)/18:4(6Z,9Z,12Z,15Z)/0:0); DG(22:2(13Z,16Z)/20:0/0:0); DG(22:2(13Z,16Z)/20:1(11Z)/0:0); DG(22:2(13Z,16Z)/20:2(11Z,14Z)/0:0); DG(22:2(13Z,16Z)/20:3(5Z,8Z,11Z)/0:0); DG(22:2(13Z,16Z)/20:3(8Z,11Z,14Z)/0:0); DG(22:2(13Z,16Z)/20:4(5Z,8Z,11Z,14Z)/0:0); DG(22:2(13Z,16Z)/20:4(8Z,11Z,14Z,17Z)/0:0); DG(22:2(13Z,16Z)/20:5(5Z,8Z,11Z,14Z,17Z)/0:0); DG(22:2(13Z,16Z)/22:0/0:0); DG(22:2(13Z,16Z)/22:1(13Z)/0:0); DG(22:2(13Z,16Z)/22:2(13Z,16Z)/0:0); DG(22:2(13Z,16Z)/22:4(7Z,10Z,13Z,16Z)/0:0); DG(22:2(13Z,16Z)/22:5(4Z,7Z,10Z,13Z,16Z)/0:0); DG(22:2(13Z,16Z)/22:5(7Z,10Z,13Z,16Z,19Z)/0:0); DG(22:2(13Z,16Z)/22:6(4Z,7Z,10Z,13Z,16Z,19Z)/0:0); DG(22:2(13Z,16Z)/24:0/0:0); DG(22:2(13Z,16Z)/24:1(15Z)/0:0); DG(22:4(7Z,10Z,13Z,16Z)/14:0/0:0); DG(22:4(7Z,10Z,13Z,16Z)/14:1(9Z)/0:0); DG(22:4(7Z,10Z,13Z,16Z)/15:0/0:0); DG(22:4(7Z,10Z,13Z,16Z)/16:0/0:0); DG(22:4(7Z,10Z,13Z,16Z)/16:1(9Z)/0:0); DG(22:4(7Z,10Z,13Z,16Z)/18:0/0:0); DG(22:4(7Z,10Z,13Z,16Z)/18:1(11Z)/0:0); DG(22:4(7Z,10Z,13Z,16Z)/18:1(9Z)/0:0); DG(22:4(7Z,10Z,13Z,16Z)/18:2(9Z,12Z)/0:0); DG(22:4(7Z,10Z,13Z,16Z)/18:3(6Z,9Z,12Z)/0:0); DG(22:4(7Z,10Z,13Z,16Z)/18:3(9Z,12Z,15Z)/0:0); DG(22:4(7Z,10Z,13Z,16Z)/18:4(6Z,9Z,12Z,15Z)/0:0); DG(22:4(7Z,10Z,13Z,16Z)/20:0/0:0); DG(22:4(7Z,10Z,13Z,16Z)/20:1(11Z)/0:0); DG(22:4(7Z,10Z,13Z,16Z)/20:2(11Z,14Z)/0:0); DG(22:4(7Z,10Z,13Z,16Z)/20:3(5Z,8Z,11Z)/0:0); DG(22:4(7Z,10Z,13Z,16Z)/20:3(8Z,11Z,14Z)/0:0); DG(22:4(7Z,10Z,13Z,16Z)/20:4(5Z,8Z,11Z,14Z)/0:0); DG(22:4(7Z,10Z,13Z,16Z)/20:4(8Z,11Z,14Z,17Z)/0:0); DG(22:4(7Z,10Z,13Z,16Z)/20:5(5Z,8Z,11Z,14Z,17Z)/0:0); DG(22:4(7Z,10Z,13Z,16Z)/22:0/0:0); DG(22:4(7Z,10Z,13Z,16Z)/22:1(13Z)/0:0); DG(22:4(7Z,10Z,13Z,16Z)/22:2(13Z,16Z)/0:0); DG(22:4(7Z,10Z,13Z,16Z)/22:4(7Z,10Z,13Z,16Z)/0:0); DG(22:4(7Z,10Z,13Z,16Z)/22:5(4Z,7Z,10Z,13Z,16Z)/0:0); DG(22:4(7Z,10Z,13Z,16Z)/22:5(7Z,10Z,13Z,16Z,19Z)/0:0); DG(22:4(7Z,10Z,13Z,16Z)/22:6(4Z,7Z,10Z,13Z,16Z,19Z)/0:0); DG(22:4(7Z,10Z,13Z,16Z)/24:0/0:0); DG(22:4(7Z,10Z,13Z,16Z)/24:1(15Z)/0:0); DG(22:5(4Z,7Z,10Z,13Z,16Z)/14:0/0:0); DG(22:5(4Z,7Z,10Z,13Z,16Z)/14:1(9Z)/0:0); DG(22:5(4Z,7Z,10Z,13Z,16Z)/15:0/0:0); DG(22:5(4Z,7Z,10Z,13Z,16Z)/16:0/0:0); DG(22:5(4Z,7Z,10Z,13Z,16Z)/16:1(9Z)/0:0); DG(22:5(4Z,7Z,10Z,13Z,16Z)/18:0/0:0); DG(22:5(4Z,7Z,10Z,13Z,16Z)/18:1(11Z)/0:0); DG(22:5(4Z,7Z,10Z,13Z,16Z)/18:1(9Z)/0:0); DG(22:5(4Z,7Z,10Z,13Z,16Z)/18:2(9Z,12Z)/0:0); DG(22:5(4Z,7Z,10Z,13Z,16Z)/18:3(6Z,9Z,12Z)/0:0); DG(22:5(4Z,7Z,10Z,13Z,16Z)/18:3(9Z,12Z,15Z)/0:0); DG(22:5(4Z,7Z,10Z,13Z,16Z)/18:4(6Z,9Z,12Z,15Z)/0:0); DG(22:5(4Z,7Z,10Z,13Z,16Z)/20:0/0:0); DG(22:5(4Z,7Z,10Z,13Z,16Z)/20:1(11Z)/0:0); DG(22:5(4Z,7Z,10Z,13Z,16Z)/20:2(11Z,14Z)/0:0); DG(22:5(4Z,7Z,10Z,13Z,16Z)/20:3(5Z,8Z,11Z)/0:0); DG(22:5(4Z,7Z,10Z,13Z,16Z)/20:3(8Z,11Z,14Z)/0:0); DG(22:5(4Z,7Z,10Z,13Z,16Z)/20:4(5Z,8Z,11Z,14Z)/0:0); DG(22:5(4Z,7Z,10Z,13Z,16Z)/20:4(8Z,11Z,14Z,17Z)/0:0); DG(22:5(4Z,7Z,10Z,13Z,16Z)/20:5(5Z,8Z,11Z,14Z,17Z)/0:0); DG(22:5(4Z,7Z,10Z,13Z,16Z)/22:0/0:0); DG(22:5(4Z,7Z,10Z,13Z,16Z)/22:1(13Z)/0:0); DG(22:5(4Z,7Z,10Z,13Z,16Z)/22:2(13Z,16Z)/0:0); DG(22:5(4Z,7Z,10Z,13Z,16Z)/22:4(7Z,10Z,13Z,16Z)/0:0); DG(22:5(4Z,7Z,10Z,13Z,16Z)/22:5(4Z,7Z,10Z,13Z,16Z)/0:0); DG(22:5(4Z,7Z,10Z,13Z,16Z)/22:5(7Z,10Z,13Z,16Z,19Z)/0:0); DG(22:5(4Z,7Z,10Z,13Z,16Z)/22:6(4Z,7Z,10Z,13Z,16Z,19Z)/0:0); DG(22:5(4Z,7Z,10Z,13Z,16Z)/24:0/0:0); DG(22:5(4Z,7Z,10Z,13Z,16Z)/24:1(15Z)/0:0); DG(22:5(7Z,10Z,13Z,16Z,19Z)/14:0/0:0); DG(22:5(7Z,10Z,13Z,16Z,19Z)/14:1(9Z)/0:0); DG(22:5(7Z,10Z,13Z,16Z,19Z)/15:0/0:0); DG(22:5(7Z,10Z,13Z,16Z,19Z)/16:0/0:0); DG(22:5(7Z,10Z,13Z,16Z,19Z)/16:1(9Z)/0:0); DG(22:5(7Z,10Z,13Z,16Z,19Z)/18:0/0:0); DG(22:5(7Z,10Z,13Z,16Z,19Z)/18:1(11Z)/0:0); DG(22:5(7Z,10Z,13Z,16Z,19Z)/18:1(9Z)/0:0); DG(22:5(7Z,10Z,13Z,16Z,19Z)/18:2(9Z,12Z)/0:0); DG(22:5(7Z,10Z,13Z,16Z,19Z)/18:3(6Z,9Z,12Z)/0:0); DG(22:5(7Z,10Z,13Z,16Z,19Z)/18:3(9Z,12Z,15Z)/0:0); DG(22:5(7Z,10Z,13Z,16Z,19Z)/18:4(6Z,9Z,12Z,15Z)/0:0); DG(22:5(7Z,10Z,13Z,16Z,19Z)/20:0/0:0); DG(22:5(7Z,10Z,13Z,16Z,19Z)/20:1(11Z)/0:0); DG(22:5(7Z,10Z,13Z,16Z,19Z)/20:2(11Z,14Z)/0:0); DG(22:5(7Z,10Z,13Z,16Z,19Z)/20:3(5Z,8Z,11Z)/0:0); DG(22:5(7Z,10Z,13Z,16Z,19Z)/20:3(8Z,11Z,14Z)/0:0); DG(22:5(7Z,10Z,13Z,16Z,19Z)/20:4(5Z,8Z,11Z,14Z)/0:0); DG(22:5(7Z,10Z,13Z,16Z,19Z)/20:4(8Z,11Z,14Z,17Z)/0:0); DG(22:5(7Z,10Z,13Z,16Z,19Z)/20:5(5Z,8Z,11Z,14Z,17Z)/0:0); DG(22:5(7Z,10Z,13Z,16Z,19Z)/22:0/0:0); DG(22:5(7Z,10Z,13Z,16Z,19Z)/22:1(13Z)/0:0); DG(22:5(7Z,10Z,13Z,16Z,19Z)/22:2(13Z,16Z)/0:0); DG(22:5(7Z,10Z,13Z,16Z,19Z)/22:4(7Z,10Z,13Z,16Z)/0:0); DG(22:5(7Z,10Z,13Z,16Z,19Z)/22:5(4Z,7Z,10Z,13Z,16Z)/0:0); DG(22:5(7Z,10Z,13Z,16Z,19Z)/22:5(7Z,10Z,13Z,16Z,19Z)/0:0); DG(22:5(7Z,10Z,13Z,16Z,19Z)/22:6(4Z,7Z,10Z,13Z,16Z,19Z)/0:0); DG(22:5(7Z,10Z,13Z,16Z,19Z)/24:0/0:0); DG(22:5(7Z,10Z,13Z,16Z,19Z)/24:1(15Z)/0:0); DG(22:6(4Z,7Z,10Z,13Z,16Z,19Z)/14:0/0:0); DG(22:6(4Z,7Z,10Z,13Z,16Z,19Z)/14:1(9Z)/0:0); DG(22:6(4Z,7Z,10Z,13Z,16Z,19Z)/15:0/0:0); DG(22:6(4Z,7Z,10Z,13Z,16Z,19Z)/16:0/0:0); DG(22:6(4Z,7Z,10Z,13Z,16Z,19Z)/16:1(9Z)/0:0); DG(22:6(4Z,7Z,10Z,13Z,16Z,19Z)/18:0/0:0); DG(22:6(4Z,7Z,10Z,13Z,16Z,19Z)/18:1(11Z)/0:0); DG(22:6(4Z,7Z,10Z,13Z,16Z,19Z)/18:1(9Z)/0:0); DG(22:6(4Z,7Z,10Z,13Z,16Z,19Z)/18:2(9Z,12Z)/0:0); DG(22:6(4Z,7Z,10Z,13Z,16Z,19Z)/18:3(6Z,9Z,12Z)/0:0); DG(22:6(4Z,7Z,10Z,13Z,16Z,19Z)/18:3(9Z,12Z,15Z)/0:0); DG(22:6(4Z,7Z,10Z,13Z,16Z,19Z)/18:4(6Z,9Z,12Z,15Z)/0:0); DG(22:6(4Z,7Z,10Z,13Z,16Z,19Z)/20:0/0:0); DG(22:6(4Z,7Z,10Z,13Z,16Z,19Z)/20:1(11Z)/0:0); DG(22:6(4Z,7Z,10Z,13Z,16Z,19Z)/20:2(11Z,14Z)/0:0); DG(22:6(4Z,7Z,10Z,13Z,16Z,19Z)/20:3(5Z,8Z,11Z)/0:0); DG(22:6(4Z,7Z,10Z,13Z,16Z,19Z)/20:3(8Z,11Z,14Z)/0:0); DG(22:6(4Z,7Z,10Z,13Z,16Z,19Z)/20:4(5Z,8Z,11Z,14Z)/0:0); DG(22:6(4Z,7Z,10Z,13Z,16Z,19Z)/20:4(8Z,11Z,14Z,17Z)/0:0); DG(22:6(4Z,7Z,10Z,13Z,16Z,19Z)/20:5(5Z,8Z,11Z,14Z,17Z)/0:0); DG(22:6(4Z,7Z,10Z,13Z,16Z,19Z)/22:0/0:0); DG(22:6(4Z,7Z,10Z,13Z,16Z,19Z)/22:1(13Z)/0:0); DG(22:6(4Z,7Z,10Z,13Z,16Z,19Z)/22:2(13Z,16Z)/0:0); DG(22:6(4Z,7Z,10Z,13Z,16Z,19Z)/22:4(7Z,10Z,13Z,16Z)/0:0); DG(22:6(4Z,7Z,10Z,13Z,16Z,19Z)/22:5(4Z,7Z,10Z,13Z,16Z)/0:0); DG(22:6(4Z,7Z,10Z,13Z,16Z,19Z)/22:5(7Z,10Z,13Z,16Z,19Z)/0:0); DG(22:6(4Z,7Z,10Z,13Z,16Z,19Z)/22:6(4Z,7Z,10Z,13Z,16Z,19Z)/0:0); DG(22:6(4Z,7Z,10Z,13Z,16Z,19Z)/24:0/0:0); DG(22:6(4Z,7Z,10Z,13Z,16Z,19Z)/24:1(15Z)/0:0); DG(24:0/14:0/0:0); DG(24:0/14:1(9Z)/0:0); DG(24:0/15:0/0:0); DG(24:0/16:0/0:0); DG(24:0/16:1(9Z)/0:0); DG(24:0/18:0/0:0); DG(24:0/18:1(11Z)/0:0); DG(24:0/18:1(9Z)/0:0); DG(24:0/18:2(9Z,12Z)/0:0); DG(24:0/18:3(6Z,9Z,12Z)/0:0); DG(24:0/18:3(9Z,12Z,15Z)/0:0); DG(24:0/18:4(6Z,9Z,12Z,15Z)/0:0); DG(24:0/20:0/0:0); DG(24:0/20:1(11Z)/0:0); DG(24:0/20:2(11Z,14Z)/0:0); DG(24:0/20:3(5Z,8Z,11Z)/0:0); DG(24:0/20:3(8Z,11Z,14Z)/0:0); DG(24:0/20:4(5Z,8Z,11Z,14Z)/0:0); DG(24:0/20:4(8Z,11Z,14Z,17Z)/0:0); DG(24:0/20:5(5Z,8Z,11Z,14Z,17Z)/0:0); DG(24:0/22:0/0:0); DG(24:0/22:1(13Z)/0:0); DG(24:0/22:2(13Z,16Z)/0:0); DG(24:0/22:4(7Z,10Z,13Z,16Z)/0:0); DG(24:0/22:5(4Z,7Z,10Z,13Z,16Z)/0:0); DG(24:0/22:5(7Z,10Z,13Z,16Z,19Z)/0:0); DG(24:0/22:6(4Z,7Z,10Z,13Z,16Z,19Z)/0:0); DG(24:0/24:0/0:0); DG(24:0/24:1(15Z)/0:0); DG(24:1(15Z)/14:0/0:0); DG(24:1(15Z)/14:1(9Z)/0:0); DG(24:1(15Z)/15:0/0:0); DG(24:1(15Z)/16:0/0:0); DG(24:1(15Z)/16:1(9Z)/0:0); DG(24:1(15Z)/18:0/0:0); DG(24:1(15Z)/18:1(11Z)/0:0); DG(24:1(15Z)/18:1(9Z)/0:0); DG(24:1(15Z)/18:2(9Z,12Z)/0:0); DG(24:1(15Z)/18:3(6Z,9Z,12Z)/0:0); DG(24:1(15Z)/18:3(9Z,12Z,15Z)/0:0); DG(24:1(15Z)/18:4(6Z,9Z,12Z,15Z)/0:0); DG(24:1(15Z)/20:0/0:0); DG(24:1(15Z)/20:1(11Z)/0:0); DG(24:1(15Z)/20:2(11Z,14Z)/0:0); DG(24:1(15Z)/20:3(5Z,8Z,11Z)/0:0); DG(24:1(15Z)/20:3(8Z,11Z,14Z)/0:0); DG(24:1(15Z)/20:4(5Z,8Z,11Z,14Z)/0:0); DG(24:1(15Z)/20:4(8Z,11Z,14Z,17Z)/0:0); DG(24:1(15Z)/20:5(5Z,8Z,11Z,14Z,17Z)/0:0); DG(24:1(15Z)/22:0/0:0); DG(24:1(15Z)/22:1(13Z)/0:0); DG(24:1(15Z)/22:2(13Z,16Z)/0:0); DG(24:1(15Z)/22:4(7Z,10Z,13Z,16Z)/0:0); DG(24:1(15Z)/22:5(4Z,7Z,10Z,13Z,16Z)/0:0); DG(24:1(15Z)/22:5(7Z,10Z,13Z,16Z,19Z)/0:0); DG(24:1(15Z)/22:6(4Z,7Z,10Z,13Z,16Z,19Z)/0:0); DG(24:1(15Z)/24:0/0:0); DG(24:1(15Z)/24:1(15Z)/0:0); DG(O-16:0/18:0/0:0); DG(O-18:0/2:0/0:0)

## Gene Ontology
Function: protein binding; binding
Process: signaling pathway; signaling; intracellular signaling pathway

## References
PMID 15489334, PMID 18669648, PMID 19690332, PMID 17081983, PMID 15164054, PMID 17974005, PMID 12601173